1196159.3 (emmamglass/PATHGENN): Butanoate metabolism
Organism: Listeria monocytogenes serotype 4b str. 81-0558
4 reactions and 6 genes.
The model file names no subsystems; reactions are grouped by the subsystem or pathway that their identifiers have in BiGG, VMH, KEGG or MetaCyc, so a group may be only a fragment of its pathway.
The model names genes by KEGG entries, such as lmf:LMOf2365_1387. These are probably homologs, not this organism's own genes.

reaction | equation | compartment | EC | gene rule | PMID
rxn01236_c: Atp:Butanoate 1-Phosphotransferase | Butyrate + ATP ⇌ Butanoylphosphate + ADP | cytosol | 2.7.2.7 | lmf:LMOf2365_1387 | -
rxn00871_c: Butanoyl-Coa:Phosphate Butanoyltransferase | Phosphate + Butyryl-CoA ⇌ Butanoylphosphate + CoA | cytosol | 2.3.1.19 | lmf:LMOf2365_1386 or cni:Calni_0776 | -
rxn34627_c: butanal dehydrogenase | Butanal + NAD + CoA ⇌ Butyryl-CoA + NADH + H+ | cytosol | 1.2.1.10, 1.2.1.57, 1.2.1.87 | lmn:LM5578_1252 or lmf:LMOf2365_1656 | -
rxn15383_c: (S)-2-Hydroxy-2-Methyl-3-Oxobutanoate Carboxy-Lyase | (2S)-2-hydroxy-2-methyl-3-oxobutanoate + H+ → (-)-acetoin + CO2 | cytosol | 4.1.1.5 | lmf:LMOf2365_2015 | -